Pathway: Propanoate metabolism - Chlamydia pneumoniae AR39
KEGG pathway cpa00640
Organism: Chlamydia pneumoniae AR39 (Prokaryotes > Bacteria > Chlamydiota > Chlamydia)
Projected from a reference pathway through KEGG orthologs, so not all of it need apply to this organism.
Class: Metabolism > Carbohydrate metabolism

Reactions
Thiamin diphosphate + 2-Oxobutanoate => 2-(alpha-Hydroxypropyl)thiamine diphosphate. 2-Oxobutanoate + Thiamin diphosphate <=> 2-(alpha-Hydroxypropyl)thiamine diphosphate + CO2 (R10996, EC 1.2.4.4). Catalysed by 2-oxoisovalerate dehydrogenase E1 component: CP_0743.
2-(alpha-Hydroxypropyl)thiamine diphosphate + Enzyme N6-(lipoyl)lysine <=> Enzyme N6-(S-propyldihydrolipoyl)lysine + Thiamin diphosphate (R10997, EC 1.2.4.4). Catalysed by 2-oxoisovalerate dehydrogenase E1 component: CP_0743.
Enzyme N6-(dihydrolipoyl)lysine => Enzyme N6-(lipoyl)lysine. Enzyme N6-(dihydrolipoyl)lysine + NAD+ <=> Enzyme N6-(lipoyl)lysine + NADH + H+ (R07618, EC 1.8.1.4). Catalysed by dihydrolipoyl dehydrogenase: CP_1037.
Acetyl-CoA => Malonyl-CoA. ATP + Acetyl-CoA + HCO3- <=> ADP + Orthophosphate + Malonyl-CoA (R00742, EC 6.4.1.2). Catalysed by acetyl-CoA carboxylase, biotin carboxylase subunit: CP_0586; acetyl-CoA carboxylase carboxyl transferase subunit alpha: CP_0340; acetyl-CoA carboxylase carboxyl transferase subunit beta: CP_0717; acetyl-CoA carboxylase biotin carboxyl carrier protein: CP_0585.
Succinate <=> Succinyl-CoA. ATP + Succinate + CoA <=> ADP + Orthophosphate + Succinyl-CoA (R00405, EC 6.2.1.5). Catalysed by succinyl-CoA synthetase alpha subunit: CP_0885; succinyl-CoA synthetase beta subunit: CP_0886.
